Path2Models BMID000000141899: Valine, leucine and isoleucine degradation
Organism: Clostridium sp. (strain SY8519)
13 reactions and 20 genes.
The model assigns no subsystems; reactions are grouped by the KEGG pathway of their KEGG reaction, so a group may be only a fragment of its pathway. Arrows are two-way because the pipeline did not curate directions.

reaction | equation | compartment | EC | gene rule | PMID
Acetyl-CoA:acetyl-CoA C-acetyltransferase | CoA + acetoacetyl-CoA(4-) <-> 2 acetyl-CoA(4-) | intracellular | 2.3.1.16, 2.3.1.9 | CXIVA_00940 or CXIVA_10600 or CXIVA_14350 or CXIVA_14550 or CXIVA_16790 | -
Methylmalonyl-CoA epimerase | (R)-methylmalonyl-CoA(5-) <-> (S)-methylmalonyl-CoA(5-) | intracellular | 5.1.99.1 | CXIVA_19230 | -
2-methylpropanoyl-CoA:(acceptor) 2,3-oxidoreductase | AH2 + methacrylyl-CoA <-> isobutyryl-CoA + an oxidized electron acceptor | intracellular | 1.3.8.1, 1.3.8.7, 1.3.99.-, 1.3.99.12 | CXIVA_02340 | -
(S)-2-methylbutanoyl-CoA:acceptor 2,3-oxidoreductase | AH2 + 2-methylbut-2-enoyl-CoA <-> 2-methylbutanoyl-CoA + an oxidized electron acceptor | intracellular | 1.3.8.1, 1.3.8.7, 1.3.99.12, 1.3.99.2, 1.3.99.3 | CXIVA_02340 | -
L-Isoleucine:oxygen oxidoreductase (deaminating) | H2O + L-isoleucine zwitterion + dioxygen <-> NH4(+) + hydrogen peroxide + (S)-3-methyl-2-oxovalerate | intracellular | 1.4.3.2 | CXIVA_16530 | -
L-Isoleucine:2-oxoglutarate aminotransferase | 2-oxoglutarate + L-isoleucine zwitterion <-> (S)-3-methyl-2-oxovalerate + L-glutamate | intracellular | 2.6.1.42, 2.6.1.67 | CXIVA_16530 | -
L-Valine:2-oxoglutarate aminotransferase | 3-methyl-2-oxobutanoate + L-glutamate <-> L-valine zwitterion + 2-oxoglutarate | intracellular | 2.6.1.42, 2.6.1.6 | CXIVA_16530 or MetaCyc_GHDR_1697_MONOMER | -
L-Leucine:2-oxoglutarate aminotransferase | 4-methyl-2-oxopentanoate + L-glutamate <-> L-leucine zwitterion + 2-oxoglutarate | intracellular | 2.6.1.42, 2.6.1.6, 2.6.1.67 | CXIVA_16530 or MetaCyc_GHDR_1697_MONOMER | -
L-3-amino-isobutanoate:2-oxoglutarate aminotransferase | 2-oxoglutarate + (S)-3-aminoisobutyric acid zwitterion <-> L-glutamate + (S)-methylmalonate semialdehyde | intracellular | 2.6.1.22 | MetaCyc_GHDR_358_MONOMER | -
3-Hydroxy-2-methylpropanoate:NAD+ oxidoreductase | 3-hydroxy-2-isobutyrate + NAD(+) <-> H(+) + NADH(2-) + (S)-methylmalonate semialdehyde | intracellular | 1.1.1.31, 1.1.1.35 | MetaCyc_GHDR_2064_MONOMER | -
L-leucine:NAD+ oxidoreductase (deaminating) | H(+) + NADH(2-) + NH4(+) + 4-methyl-2-oxopentanoate <-> L-leucine zwitterion + H2O + NAD(+) | intracellular | 1.4.1.9 | CXIVA_16530 | -
L-Valine:NAD+ oxidoreductase(deaminating) | H(+) + NADH(2-) + NH4(+) + 3-methyl-2-oxobutanoate <-> L-valine zwitterion + H2O + NAD(+) | intracellular | 1.4.1.23, 1.4.1.9 | CXIVA_16530 | -
enzyme N6-(dihydrolipoyl)lysine:NAD+ oxidoreductase | H(+) + NADH(2-) + Enzyme N6-(lipoyl)lysine <-> dihydrolipoylprotein + NAD(+) | intracellular | 1.8.1.4 | CXIVA_11220 or CXIVA_11230 or CXIVA_11240 or CXIVA_11250 or CXIVA_16260 or CXIVA_20440 or CXIVA_20450 or CXIVA_20460 or CXIVA_20470 | -

Genes: CXIVA_00940, CXIVA_10600, CXIVA_14350, CXIVA_14550, CXIVA_16790, CXIVA_16530, MetaCyc_GHDR_1697_MONOMER, CXIVA_19230, CXIVA_02340, CXIVA_11220, CXIVA_11230, CXIVA_11240, CXIVA_11250, CXIVA_16260, CXIVA_20440, CXIVA_20450, CXIVA_20460, CXIVA_20470, MetaCyc_GHDR_2064_MONOMER, MetaCyc_GHDR_358_MONOMER